gluconeogenesis I in Coprococcus eutactus ATCC 27759
Subsystem of Generated by homology with MetaCyc database (JunGeng/Microbiota-D3), a genome-scale metabolic model of Coprococcus eutactus ATCC 27759. It holds 9 reactions and 10 genes.

1. fructose-bisphosphate aldolase;fructose-1,6-bisphosphate aldolase;D-fructose-1,6-bisphosphate D-glyceraldehyde-3-phosphate-lyase (glycerone-phosphate-forming);fructose bisphosphate aldolase;D-fructose 1,6-bisphosphate aldolase, EC 4.1.2.13
   beta-D-fructose 1,6-bisphosphate ⇌ glycerone phosphate + D-glyceraldehyde 3-phosphate  (system)
   Genes: fba [WP_022058049.1]
   Rhea 14732; KEGG R01068

2. triose phosphate isomerase;D-glyceraldehyde-3-phosphate aldose-ketose-isomerase;triosephosphate isomerase;triose-phosphate isomerase, EC 5.3.1.1
   D-glyceraldehyde 3-phosphate ⇌ glycerone phosphate  (system)
   Genes: tpiA [WP_004852916.1]
   Rhea 18588; KEGG R01015

3. glyceraldehyde-3-phosphate dehydrogenase;NAD-dependent glyceraldehyde-3-phosphate dehydrogenase;NAD+-dependent glyceraldehyde-3-phosphate dehydrogenase;glyceraldehyde 3-phosphate dehydrogenase, EC 1.2.1.12
   D-glyceraldehyde 3-phosphate + NAD+ + phosphate ⇌ 3-phospho-D-glyceroyl-phosphate + NADH + H+  (system)
   Genes: gap [WP_004852921.1]
   Rhea 10303; KEGG R01061

4. phosphoglycerate kinase;3-phosphoglycerate kinase, EC 2.7.2.3
   ATP + 3-phospho-D-glycerate ⇌ ADP + 3-phospho-D-glyceroyl-phosphate  (system)
   Genes: NQ536_RS07035 [WP_004852918.1]
   Rhea 14804; KEGG R01512

5. 2,3-bisphosphoglycerate-independent phosphoglycerate mutase;2,3-bisphosphoglycerate-dependent phosphoglycerate mutase;cofactor-independent phosphoglycerate mutase, EC 5.4.2.12
   2-phospho-D-glycerate ⇌ 3-phospho-D-glycerate  (system)
   Genes: gpmI [WP_004850877.1] or NQ536_RS03340 [WP_004853670.1]
   Rhea 15904; KEGG R01518

6. enolase;phosphoglycerate enolase;phosphopyruvate hydratase, EC 4.2.1.11
   2-phospho-D-glycerate ⇌ phosphoenolpyruvate + H2O  (system)
   Genes: eno [WP_044997889.1]
   Rhea 10167; KEGG R00658

7. phosphohexose isomerase;phosphoglucose isomerase;glucose-6-phosphate isomerase;Glucose-6-phosphate isomerase;glucose 6-phosphate isomerase, EC 5.3.1.9
   D-glucose-6-phosphate ⇌ beta-D-fructofuranose 6-phosphate  (system)
   Genes: NQ536_RS00495 [WP_004852292.1]
   Rhea 11819; KEGG R00771

8. phosphoenolpyruvate carboxykinase (ATP), EC 4.1.1.49
   ATP + oxaloacetate → ADP + CO2 + phosphoenolpyruvate  (system)
   Genes: pckA [WP_004849399.1]
   Rhea 18618; KEGG R00341

9. malate dehydrogenase (oxaloacetate-decarboxylating) (NADP+), EC 1.1.1.40
   (S)-malate + NADP+ → CO2 + NADPH + pyruvate  (system)
   Genes: NQ536_RS00675 [WP_004852221.1]
   Rhea 18254; KEGG R00216

Genes: gap, fba, gpmI, NQ536_RS03340, eno, tpiA, NQ536_RS07035, NQ536_RS00495, pckA, NQ536_RS00675